modelSCE_Insulin (edkerk/pcSecYeastSpecies): Reactions with no subsystem (part 41 of 132)
Organism: Saccharomyces cerevisiae S288C
21258 reactions and 874 genes.

7912. YLL028W Mature (YLL028W_Mature)
   YLL028W → YLL028W_mature  (Golgi)

7913. YLL031C_GPI_the luminal part of the protein is attached to a GPI anchor via a phosphoethanolaminethe luminal part of the protein is attached to a GPI anchor via a phosphoethanolamine_GPIR_complex (YLL031C_GPIRI_sec_GPIR_complex)
   6-O-2-O-((2-aminoethyl)phosphoryl)-alpha-D-mannosyl-(1-2)-{alpha-D-mannosyl-2-O-((2-aminoethyl)phosphoryl)-(1-2)-alpha-D-mannosyl-(1-6)-2-O-((2-aminoethyl)phosphoryl)-alpha-D-mannosyl-(1-4)-alpha-D-glucosaminyl}-O-acyl-1-phosphatidyl-1D-myo-inositol + YLL031C → H2O + YLL031C_GPI_G1  (endoplasmic reticulum)

7914. YLL031C_GPI_removal of the unsaturated acyl chain at the sn-2 position of diacylglycerol to form lyso-GPI_Per1p (YLL031C_GPIRIII_sec_Per1p_complex)
   H2O + YLL031C_GPI_G2 → oleate + YLL031C_GPI_G3  (endoplasmic reticulum)

7915. YLL031C_GPI_C26 saturated acyl chain is transferred to the sn-2 position_Gup1p (YLL031C_GPIRIV_sec_Gup1p_complex)
   hexacosanoyl-CoA + YLL031C_GPI_G3 → H+ + CoA + YLL031C_GPI_G4  (endoplasmic reticulum)

7916. YLL031C_degradation_misfolding_c
   YLL031C_misfolding → YLL031C_subunit  (cytoplasm)

7917. r_YLL031C_subunit_degradation
   1322 H2O + 1322 ATP + YLL031C_subunit → 1322 H+ + 1322 phosphate + 34 L-glutamate + 23 L-methionine + 50 L-alanine + 35 L-glutamine + 1322 ADP + 53 L-aspartate + 52 L-glycine + 28 L-arginine + 56 L-asparagine + 77 L-serine + 12 L-cysteine + 30 L-histidine + 107 L-isoleucine + 38 L-proline + 68 L-threonine + 22 L-tryptophan + 32 L-tyrosine + 131 L-leucine + 46 L-lysine + 71 L-phenylalanine + 53 L-valine  (cytoplasm)

7918. YLL031C GPI G6 M8 GLNG Golgi N linked glycosylation I sec Och1p complex (YLL031C_GLNG_Golgi_N_linked_glycosylation_I_sec_Och1p_complex)
   10 GDP-alpha-D-mannose + YLL031C_GPI_G6_M8 → 10 GDP + YLL031C_GPI_G6_M8_GNG_G1  (Golgi)

7919. YLL031C GPI G6 M8 GLNG Golgi N linked glycosylation II sec MPOLI complex (YLL031C_GLNG_Golgi_N_linked_glycosylation_II_sec_MPOLI_complex)
   90 GDP-alpha-D-mannose + YLL031C_GPI_G6_M8_GNG_G1 → 90 GDP + YLL031C_GPI_G6_M8_GNG_G2  (Golgi)

7920. YLL031C GPI G6 M8 GLNG Golgi N linked glycosylation III sec MPoLII complex (YLL031C_GLNG_Golgi_N_linked_glycosylation_III_sec_MPoLII_complex)
   300 GDP-alpha-D-mannose + YLL031C_GPI_G6_M8_GNG_G2 → 300 GDP + YLL031C_GPI_G6_M8_GNG_G3  (Golgi)

7921. YLL031C GPI G6 M8 GLNG Golgi N linked glycosylation II sec Mnn1p Mnn2p Mnn5p complex (YLL031C_GLNG_Golgi_N_linked_glycosylation_II_sec_Mnn1p_Mnn2p_Mnn5p_complex)
   10 GDP-alpha-D-mannose + YLL031C_GPI_G6_M8_GNG_G3 → 10 GDP + YLL031C_GPI_G6_M8_GNG_G4  (Golgi)

7922. YLL031C_GPI_G6_M8_GNG_G4 Mature (YLL031C_Mature)
   YLL031C_GPI_G6_M8_GNG_G4 → YLL031C_GPI_G6_M8_GNG_G4_mature  (Golgi)

7923. YLL041C folding into m (YLL041C_folding_m)
   YLL041C_peptide → YLL041C_folding  (mitochondrion)

7924. YLL041C Misfolding (YLL041C_misfold_m)
   YLL041C_folding → YLL041C_misfolding  (mitochondrion)

7925. YLL041C Misfolding (YLL041C_degradation_misfolding_m)
   YLL041C_misfolding → YLL041C_subunit  (mitochondrion)

7926. YLL043W ERAD misfold sec Kar2p complex (YLL043W_misfold_ERAD_sec_Kar2p_complex)
   17 H2O + 17 ATP + YLL043W → 17 H+ + 17 phosphate + 17 ADP + YLL043W_misf  (endoplasmic reticulum)

7927. YLL043W_ERAD2B
   YLL043W_misf → YLL043W_misf_G1  (endoplasmic reticulum)

7928. YLL043W_ER no real function3 (YLL043W_ERAD3B)
   YLL043W_misf_G1 → YLL043W_misf_G2  (endoplasmic reticulum)

7929. YLL043W_ER no real function4 (YLL043W_ERAD4B)
   YLL043W_misf_G2 → YLL043W_misf_G3  (endoplasmic reticulum)

7930. YLL043W_GPImisfoldII (YLL043W_ERAD5B)
   YLL043W_misf_G3 → YLL043W_misf_G4  (endoplasmic reticulum)

7931. YLL043W_Survaliancecplx formation of misfoled protein_Yos9p_Hrd3p_Hrd1p_Usa1p_Der1p (YLL043W_ERADL_sec_Cue1p_Ubc6p_Ubc7p_Yos9p_Hrd1p_Hrd3p_Der1p_Usa1p_complex)
   YLL043W_misf_G4 → YLL043W_misf_G5  (endoplasmic reticulum)

7932. YLL043W_cycle_accumulation
   YLL043W_misf → YLL043W_misf2  (endoplasmic reticulum)

7933. YLL043W cycle accumulation sec acc kar2p complex (YLL043W_cycle_accumulation_sec_acc_Kar2p_complex)
   170 H2O + 170 ATP + YLL043W_misf2 → 170 H+ + 170 phosphate + 170 ADP + YLL043W_misfolding_acc  (endoplasmic reticulum)

7934. YLL043W ERAD sec Dsk2p Rad23p Uba1p complex (YLL043W_ERAD7C_sec_Dsk2p_Rad23p_Uba1p_complex)
   YLL043W_misf_G6 → YLL043W_misfolding  (cytoplasm)

7935. YLL043W_degradation_misfolding_c
   YLL043W_misfolding → YLL043W_subunit  (cytoplasm)

7936. r_YLL043W_subunit_degradation
   869 H2O + 869 ATP + YLL043W_subunit → 869 H+ + 869 phosphate + 28 L-glutamate + 23 L-methionine + 51 L-alanine + 25 L-glutamine + 869 ADP + 35 L-aspartate + 49 L-glycine + 29 L-arginine + 55 L-asparagine + 69 L-serine + 6 L-cysteine + 18 L-histidine + 29 L-isoleucine + 34 L-proline + 43 L-threonine + 10 L-tryptophan + 25 L-tyrosine + 41 L-leucine + 29 L-lysine + 32 L-phenylalanine + 39 L-valine  (cytoplasm)

7937. YLL043W_COPII_TransM_ERGL1B_sec_Sec12p_Sar1p_Sec23p_Sec24p_Bet1p_Bos1p_complex Pre budding complex forming for soluble proteins (YLL043W_COPII_TransM_ERGL1B_sec_Sec12p_Sar1p_Sec23p_Sec24p_Bet1p_Bos1p_complex)
   H2O + GTP + YLL043W → H+ + phosphate + GDP + YLL043W_COP_coated  (endoplasmic reticulum)

7938. YLL043W Mature (YLL043W_Mature)
   YLL043W → YLL043W_mature  (Golgi)

7939. YLL048C_degradation_misfolding_c
   YLL048C_misfolding → YLL048C_subunit  (cytoplasm)

7940. r_YLL048C_subunit_degradation
   2159 H2O + 2159 ATP + YLL048C_subunit → 2159 H+ + 2159 phosphate + 93 L-glutamate + 30 L-methionine + 105 L-alanine + 59 L-glutamine + 2159 ADP + 78 L-aspartate + 78 L-glycine + 76 L-arginine + 96 L-asparagine + 142 L-serine + 15 L-cysteine + 29 L-histidine + 152 L-isoleucine + 49 L-proline + 81 L-threonine + 27 L-tryptophan + 63 L-tyrosine + 185 L-leucine + 101 L-lysine + 98 L-phenylalanine + 105 L-valine  (cytoplasm)

7941. YLL048C M8 GLNG Golgi N linked glycosylation I sec Och1p complex (YLL048C_GLNG_Golgi_N_linked_glycosylation_I_sec_Och1p_complex)
   2 GDP-alpha-D-mannose + YLL048C_M8 → 2 GDP + YLL048C_M8_GNG_G1  (Golgi)

7942. YLL048C M8 GLNG Golgi N linked glycosylation II sec MPOLI complex (YLL048C_GLNG_Golgi_N_linked_glycosylation_II_sec_MPOLI_complex)
   18 GDP-alpha-D-mannose + YLL048C_M8_GNG_G1 → 18 GDP + YLL048C_M8_GNG_G2  (Golgi)

7943. YLL048C M8 GLNG Golgi N linked glycosylation III sec MPoLII complex (YLL048C_GLNG_Golgi_N_linked_glycosylation_III_sec_MPoLII_complex)
   60 GDP-alpha-D-mannose + YLL048C_M8_GNG_G2 → 60 GDP + YLL048C_M8_GNG_G3  (Golgi)

7944. YLL048C M8 GLNG Golgi N linked glycosylation II sec Mnn1p Mnn2p Mnn5p complex (YLL048C_GLNG_Golgi_N_linked_glycosylation_II_sec_Mnn1p_Mnn2p_Mnn5p_complex)
   2 GDP-alpha-D-mannose + YLL048C_M8_GNG_G3 → 2 GDP + YLL048C_M8_GNG_G4  (Golgi)

7945. YLL048C_M8_GNG_G4 Mature (YLL048C_Mature)
   YLL048C_M8_GNG_G4 → YLL048C_M8_GNG_G4_mature  (Golgi)

7946. YLL051C_degradation_misfolding_c
   YLL051C_misfolding → YLL051C_subunit  (cytoplasm)

7947. r_YLL051C_subunit_degradation
   903 H2O + 903 ATP + YLL051C_subunit → 903 H+ + 903 phosphate + 26 L-glutamate + 8 L-methionine + 36 L-alanine + 16 L-glutamine + 903 ADP + 25 L-aspartate + 31 L-glycine + 27 L-arginine + 45 L-asparagine + 61 L-serine + 13 L-cysteine + 28 L-histidine + 66 L-isoleucine + 28 L-proline + 32 L-threonine + 14 L-tryptophan + 31 L-tyrosine + 78 L-leucine + 37 L-lysine + 54 L-phenylalanine + 40 L-valine  (cytoplasm)

7948. YLL051C M8 GLNG Golgi N linked glycosylation I sec Och1p complex (YLL051C_GLNG_Golgi_N_linked_glycosylation_I_sec_Och1p_complex)
   3 GDP-alpha-D-mannose + YLL051C_M8 → 3 GDP + YLL051C_M8_GNG_G1  (Golgi)

7949. YLL051C M8 GLNG Golgi N linked glycosylation II sec MPOLI complex (YLL051C_GLNG_Golgi_N_linked_glycosylation_II_sec_MPOLI_complex)
   27 GDP-alpha-D-mannose + YLL051C_M8_GNG_G1 → 27 GDP + YLL051C_M8_GNG_G2  (Golgi)

7950. YLL051C M8 GLNG Golgi N linked glycosylation III sec MPoLII complex (YLL051C_GLNG_Golgi_N_linked_glycosylation_III_sec_MPoLII_complex)
   90 GDP-alpha-D-mannose + YLL051C_M8_GNG_G2 → 90 GDP + YLL051C_M8_GNG_G3  (Golgi)

7951. YLL051C M8 GLNG Golgi N linked glycosylation II sec Mnn1p Mnn2p Mnn5p complex (YLL051C_GLNG_Golgi_N_linked_glycosylation_II_sec_Mnn1p_Mnn2p_Mnn5p_complex)
   3 GDP-alpha-D-mannose + YLL051C_M8_GNG_G3 → 3 GDP + YLL051C_M8_GNG_G4  (Golgi)

7952. YLL051C_M8_GNG_G4 Mature (YLL051C_Mature)
   YLL051C_M8_GNG_G4 → YLL051C_M8_GNG_G4_mature  (Golgi)

7953. YLL052C ERAD misfold sec Kar2p complex (YLL052C_misfold_ERAD_sec_Kar2p_complex)
   4 H2O + 4 ATP + YLL052C → 4 H+ + 4 phosphate + 4 ADP + YLL052C_misf  (endoplasmic reticulum)

7954. YLL052C_ERAD2B
   YLL052C_misf → YLL052C_misf_G1  (endoplasmic reticulum)

7955. YLL052C_ER no real function3 (YLL052C_ERAD3B)
   YLL052C_misf_G1 → YLL052C_misf_G2  (endoplasmic reticulum)

7956. YLL052C_ER no real function4 (YLL052C_ERAD4B)
   YLL052C_misf_G2 → YLL052C_misf_G3  (endoplasmic reticulum)

7957. YLL052C_GPImisfoldII (YLL052C_ERAD5B)
   YLL052C_misf_G3 → YLL052C_misf_G4  (endoplasmic reticulum)

7958. YLL052C sec Cue1p Ubc6p Ubc7p Hrd1p Hrd3p Der1p complex (YLL052C_ERADM_sec_Cue1p_Ubc6p_Ubc7p_Hrd1p_Hrd3p_Der1p_complex)
   YLL052C_misf_G4 → YLL052C_misf_G5  (endoplasmic reticulum)

7959. YLL052C_ERADM2_sec_Cue1p_Ubc6p_Ubc7p_Doa10p_complex
   YLL052C_misf_G4 → YLL052C_misf_G5  (endoplasmic reticulum)

7960. YLL052C_cycle_accumulation
   YLL052C_misf → YLL052C_misf2  (endoplasmic reticulum)

7961. YLL052C cycle accumulation sec acc kar2p complex (YLL052C_cycle_accumulation_sec_acc_Kar2p_complex)
   40 H2O + 40 ATP + YLL052C_misf2 → 40 H+ + 40 phosphate + 40 ADP + YLL052C_misfolding_acc  (endoplasmic reticulum)

7962. YLL052C ERAD sec Dsk2p Rad23p Uba1p complex (YLL052C_ERAD7C_sec_Dsk2p_Rad23p_Uba1p_complex)
   YLL052C_misf_G6 → YLL052C_misfolding  (cytoplasm)

7963. YLL052C_degradation_misfolding_c
   YLL052C_misfolding → YLL052C_subunit  (cytoplasm)

7964. r_YLL052C_subunit_degradation
   193 H2O + 193 ATP + YLL052C_subunit → 193 H+ + 193 phosphate + 8 L-glutamate + 6 L-methionine + 7 L-alanine + 4 L-glutamine + 193 ADP + 9 L-aspartate + 10 L-glycine + 5 L-arginine + 8 L-asparagine + 14 L-serine + 8 L-cysteine + 7 L-histidine + 8 L-isoleucine + 7 L-proline + 7 L-threonine + 7 L-tryptophan + 2 L-tyrosine + 9 L-leucine + 2 L-lysine + 13 L-phenylalanine + 9 L-valine  (cytoplasm)

7965. YLL052C_COPII_TransM_ERGL1B_sec_Sec12p_Sar1p_Sec23p_Sec24p_Bet1p_Bos1p_complex Pre budding complex forming for soluble proteins (YLL052C_COPII_TransM_ERGL1B_sec_Sec12p_Sar1p_Sec23p_Sec24p_Bet1p_Bos1p_complex)
   H2O + GTP + YLL052C → H+ + phosphate + GDP + YLL052C_COP_coated  (endoplasmic reticulum)

7966. YLL052C Mature (YLL052C_Mature)
   YLL052C → YLL052C_mature  (Golgi)

7967. YLL053C ERAD misfold sec Kar2p complex (YLL053C_misfold_ERAD_sec_Kar2p_complex)
   4 H2O + 4 ATP + YLL053C → 4 H+ + 4 phosphate + 4 ADP + YLL053C_misf  (endoplasmic reticulum)

7968. YLL053C_ERAD2B
   YLL053C_misf → YLL053C_misf_G1  (endoplasmic reticulum)

7969. YLL053C_ER no real function3 (YLL053C_ERAD3B)
   YLL053C_misf_G1 → YLL053C_misf_G2  (endoplasmic reticulum)

7970. YLL053C_ER no real function4 (YLL053C_ERAD4B)
   YLL053C_misf_G2 → YLL053C_misf_G3  (endoplasmic reticulum)

7971. YLL053C_GPImisfoldII (YLL053C_ERAD5B)
   YLL053C_misf_G3 → YLL053C_misf_G4  (endoplasmic reticulum)

7972. YLL053C_Survaliancecplx formation of misfoled protein_Yos9p_Hrd3p_Hrd1p_Usa1p_Der1p (YLL053C_ERADL_sec_Cue1p_Ubc6p_Ubc7p_Yos9p_Hrd1p_Hrd3p_Der1p_Usa1p_complex)
   YLL053C_misf_G4 → YLL053C_misf_G5  (endoplasmic reticulum)

7973. YLL053C_cycle_accumulation
   YLL053C_misf → YLL053C_misf2  (endoplasmic reticulum)

7974. YLL053C cycle accumulation sec acc kar2p complex (YLL053C_cycle_accumulation_sec_acc_Kar2p_complex)
   40 H2O + 40 ATP + YLL053C_misf2 → 40 H+ + 40 phosphate + 40 ADP + YLL053C_misfolding_acc  (endoplasmic reticulum)

7975. YLL053C ERAD sec Dsk2p Rad23p Uba1p complex (YLL053C_ERAD7C_sec_Dsk2p_Rad23p_Uba1p_complex)
   YLL053C_misf_G6 → YLL053C_misfolding  (cytoplasm)

7976. YLL053C_degradation_misfolding_c
   YLL053C_misfolding → YLL053C_subunit  (cytoplasm)

7977. r_YLL053C_subunit_degradation
   170 H2O + 170 ATP + YLL053C_subunit → 170 H+ + 170 phosphate + 5 L-glutamate + 6 L-methionine + 17 L-alanine + 3 L-glutamine + 170 ADP + 2 L-aspartate + 12 L-glycine + 5 L-arginine + 4 L-asparagine + 6 L-serine + 2 L-cysteine + 3 L-histidine + 5 L-isoleucine + 4 L-proline + 10 L-threonine + 4 L-tryptophan + 6 L-tyrosine + 18 L-leucine + 5 L-lysine + 7 L-phenylalanine + 8 L-valine  (cytoplasm)

7978. YLL053C_COPII_TransM_ERGL1B_sec_Sec12p_Sar1p_Sec23p_Sec24p_Bet1p_Bos1p_complex Pre budding complex forming for soluble proteins (YLL053C_COPII_TransM_ERGL1B_sec_Sec12p_Sar1p_Sec23p_Sec24p_Bet1p_Bos1p_complex)
   H2O + GTP + YLL053C → H+ + phosphate + GDP + YLL053C_COP_coated  (endoplasmic reticulum)

7979. YLL053C Mature (YLL053C_Mature)
   YLL053C → YLL053C_mature  (Golgi)

7980. YLL060C folding into m (YLL060C_folding_m)
   YLL060C_peptide → YLL060C_folding  (mitochondrion)

7981. YLL060C Misfolding (YLL060C_misfold_m)
   YLL060C_folding → YLL060C_misfolding  (mitochondrion)

7982. YLL060C Misfolding (YLL060C_degradation_misfolding_m)
   YLL060C_misfolding → YLL060C_subunit  (mitochondrion)

7983. YLL061W ERAD misfold sec Kar2p complex (YLL061W_misfold_ERAD_sec_Kar2p_complex)
   15 H2O + 15 ATP + YLL061W → 15 H+ + 15 phosphate + 15 ADP + YLL061W_misf  (endoplasmic reticulum)

7984. YLL061W_ERAD2B
   YLL061W_misf → YLL061W_misf_G1  (endoplasmic reticulum)

7985. YLL061W_ER no real function3 (YLL061W_ERAD3B)
   YLL061W_misf_G1 → YLL061W_misf_G2  (endoplasmic reticulum)

7986. YLL061W_ER no real function4 (YLL061W_ERAD4B)
   YLL061W_misf_G2 → YLL061W_misf_G3  (endoplasmic reticulum)

7987. YLL061W_GPImisfoldII (YLL061W_ERAD5B)
   YLL061W_misf_G3 → YLL061W_misf_G4  (endoplasmic reticulum)

7988. YLL061W_Survaliancecplx formation of misfoled protein_Yos9p_Hrd3p_Hrd1p_Usa1p_Der1p (YLL061W_ERADL_sec_Cue1p_Ubc6p_Ubc7p_Yos9p_Hrd1p_Hrd3p_Der1p_Usa1p_complex)
   YLL061W_misf_G4 → YLL061W_misf_G5  (endoplasmic reticulum)

7989. YLL061W_cycle_accumulation
   YLL061W_misf → YLL061W_misf2  (endoplasmic reticulum)

7990. YLL061W cycle accumulation sec acc kar2p complex (YLL061W_cycle_accumulation_sec_acc_Kar2p_complex)
   150 H2O + 150 ATP + YLL061W_misf2 → 150 H+ + 150 phosphate + 150 ADP + YLL061W_misfolding_acc  (endoplasmic reticulum)

7991. YLL061W ERAD sec Dsk2p Rad23p Uba1p complex (YLL061W_ERAD7C_sec_Dsk2p_Rad23p_Uba1p_complex)
   YLL061W_misf_G6 → YLL061W_misfolding  (cytoplasm)

7992. YLL061W_degradation_misfolding_c
   YLL061W_misfolding → YLL061W_subunit  (cytoplasm)

7993. r_YLL061W_subunit_degradation
   757 H2O + 757 ATP + YLL061W_subunit → 757 H+ + 757 phosphate + 22 L-glutamate + 17 L-methionine + 44 L-alanine + 12 L-glutamine + 757 ADP + 19 L-aspartate + 48 L-glycine + 25 L-arginine + 19 L-asparagine + 63 L-serine + 17 L-cysteine + 8 L-histidine + 54 L-isoleucine + 21 L-proline + 25 L-threonine + 10 L-tryptophan + 26 L-tyrosine + 54 L-leucine + 20 L-lysine + 39 L-phenylalanine + 41 L-valine  (cytoplasm)

7994. YLL061W_COPII_TransM_ERGL1B_sec_Sec12p_Sar1p_Sec23p_Sec24p_Bet1p_Bos1p_complex Pre budding complex forming for soluble proteins (YLL061W_COPII_TransM_ERGL1B_sec_Sec12p_Sar1p_Sec23p_Sec24p_Bet1p_Bos1p_complex)
   H2O + GTP + YLL061W → H+ + phosphate + GDP + YLL061W_COP_coated  (endoplasmic reticulum)

7995. YLL061W Mature (YLL061W_Mature)
   YLL061W → YLL061W_mature  (Golgi)

7996. YLR020C ERAD misfold sec Kar2p complex (YLR020C_misfold_ERAD_sec_Kar2p_complex)
   13 H2O + 13 ATP + YLR020C → 13 H+ + 13 phosphate + 13 ADP + YLR020C_misf  (endoplasmic reticulum)

7997. YLR020C_ERAD2B
   YLR020C_misf → YLR020C_misf_G1  (endoplasmic reticulum)

7998. YLR020C_ER no real function3 (YLR020C_ERAD3B)
   YLR020C_misf_G1 → YLR020C_misf_G2  (endoplasmic reticulum)

7999. YLR020C_ER no real function4 (YLR020C_ERAD4B)
   YLR020C_misf_G2 → YLR020C_misf_G3  (endoplasmic reticulum)

8000. YLR020C_GPImisfoldII (YLR020C_ERAD5B)
   YLR020C_misf_G3 → YLR020C_misf_G4  (endoplasmic reticulum)

8001. YLR020C_Survaliancecplx formation of misfoled protein_Yos9p_Hrd3p_Hrd1p_Usa1p_Der1p (YLR020C_ERADL_sec_Cue1p_Ubc6p_Ubc7p_Yos9p_Hrd1p_Hrd3p_Der1p_Usa1p_complex)
   YLR020C_misf_G4 → YLR020C_misf_G5  (endoplasmic reticulum)

8002. YLR020C_cycle_accumulation
   YLR020C_misf → YLR020C_misf2  (endoplasmic reticulum)

8003. YLR020C cycle accumulation sec acc kar2p complex (YLR020C_cycle_accumulation_sec_acc_Kar2p_complex)
   130 H2O + 130 ATP + YLR020C_misf2 → 130 H+ + 130 phosphate + 130 ADP + YLR020C_misfolding_acc  (endoplasmic reticulum)

8004. YLR020C ERAD sec Dsk2p Rad23p Uba1p complex (YLR020C_ERAD7C_sec_Dsk2p_Rad23p_Uba1p_complex)
   YLR020C_misf_G6 → YLR020C_misfolding  (cytoplasm)

8005. YLR020C_degradation_misfolding_c
   YLR020C_misfolding → YLR020C_subunit  (cytoplasm)

8006. r_YLR020C_subunit_degradation
   672 H2O + 672 ATP + YLR020C_subunit → 672 H+ + 672 phosphate + 25 L-glutamate + 17 L-methionine + 27 L-alanine + 14 L-glutamine + 672 ADP + 39 L-aspartate + 26 L-glycine + 25 L-arginine + 38 L-asparagine + 34 L-serine + 2 L-cysteine + 15 L-histidine + 29 L-isoleucine + 24 L-proline + 18 L-threonine + 14 L-tryptophan + 20 L-tyrosine + 55 L-leucine + 42 L-lysine + 28 L-phenylalanine + 26 L-valine  (cytoplasm)

8007. YLR020C_COPII_TransM_ERGL1B_sec_Sec12p_Sar1p_Sec23p_Sec24p_Bet1p_Bos1p_complex Pre budding complex forming for soluble proteins (YLR020C_COPII_TransM_ERGL1B_sec_Sec12p_Sar1p_Sec23p_Sec24p_Bet1p_Bos1p_complex)
   H2O + GTP + YLR020C → H+ + phosphate + GDP + YLR020C_COP_coated  (endoplasmic reticulum)

8008. YLR020C Mature (YLR020C_Mature)
   YLR020C → YLR020C_mature  (Golgi)

8009. YLR038C_DSB_PDI_BIP_NEFS_complex Formation of folding complex with Kar2ATP and disulfide bond formation (YLR038C_DSB_sec_BIP_NEFS_complex)
   2.1 H2O + 2.1 ATP + YLR038C → 2.1 H+ + 2.1 phosphate + 2.1 ADP + YLR038C_Kar2ATPcplx  (endoplasmic reticulum)

8010. YLR038C DSB ERAD sec Dsk2p Rad23p Uba1p complex (YLR038C_ERAD7C_sec_Dsk2p_Rad23p_Uba1p_complex)
   YLR038C_DSB_misf_G6 → YLR038C_misfolding  (cytoplasm)

8011. YLR038C_degradation_misfolding_c
   YLR038C_misfolding → YLR038C_subunit  (cytoplasm)

8012. r_YLR038C_subunit_degradation
   107 H2O + 107 ATP + YLR038C_subunit → 107 H+ + 107 phosphate + 4 L-glutamate + 3 L-methionine + 5 L-alanine + 6 L-glutamine + 107 ADP + 9 L-aspartate + 4 L-glycine + 2 L-arginine + 5 L-asparagine + 3 L-serine + 4 L-cysteine + 3 L-histidine + 3 L-isoleucine + 4 L-proline + 3 L-threonine + 4 L-tryptophan + 3 L-tyrosine + 3 L-leucine + 7 L-lysine + 5 L-phenylalanine + 4 L-valine  (cytoplasm)

8013. YLR038C_DSB Mature (YLR038C_Mature)
   YLR038C_DSB → YLR038C_DSB_mature  (Golgi)

8014. YLR043C_DSB_PDI_BIP_NEFS_complex Formation of folding complex with Kar2ATP and disulfide bond formation (YLR043C_DSB_sec_BIP_NEFS_complex)
   2.6 H2O + 2.6 ATP + YLR043C → 2.6 H+ + 2.6 phosphate + 2.6 ADP + YLR043C_Kar2ATPcplx  (endoplasmic reticulum)

8015. YLR043C DSB ERAD sec Dsk2p Rad23p Uba1p complex (YLR043C_ERAD7C_sec_Dsk2p_Rad23p_Uba1p_complex)
   YLR043C_DSB_misf_G6 → YLR043C_misfolding  (cytoplasm)

8016. YLR043C_degradation_misfolding_c
   YLR043C_misfolding → YLR043C_subunit  (cytoplasm)

8017. r_YLR043C_subunit_degradation
   133 H2O + 133 ATP + YLR043C_subunit → 133 H+ + 133 phosphate + 6 L-glutamate + 5 L-methionine + 16 L-alanine + 6 L-glutamine + 133 ADP + 7 L-aspartate + 4 L-glycine + 4 L-asparagine + 4 L-serine + 2 L-cysteine + 5 L-isoleucine + 5 L-proline + 4 L-threonine + L-tryptophan + 3 L-tyrosine + 6 L-leucine + 10 L-lysine + 6 L-phenylalanine + 10 L-valine  (cytoplasm)

8018. YLR043C_DSB Mature (YLR043C_Mature)
   YLR043C_DSB → YLR043C_DSB_mature  (Golgi)

8019. YLR047C_degradation_misfolding_c
   YLR047C_misfolding → YLR047C_subunit  (cytoplasm)

8020. r_YLR047C_subunit_degradation
   891 H2O + 891 ATP + YLR047C_subunit → 891 H+ + 891 phosphate + 26 L-glutamate + 11 L-methionine + 28 L-alanine + 16 L-glutamine + 891 ADP + 30 L-aspartate + 33 L-glycine + 41 L-arginine + 36 L-asparagine + 55 L-serine + 12 L-cysteine + 29 L-histidine + 59 L-isoleucine + 39 L-proline + 39 L-threonine + 11 L-tryptophan + 29 L-tyrosine + 80 L-leucine + 33 L-lysine + 41 L-phenylalanine + 39 L-valine  (cytoplasm)

8021. YLR047C M8 GLNG Golgi N linked glycosylation I sec Och1p complex (YLR047C_GLNG_Golgi_N_linked_glycosylation_I_sec_Och1p_complex)
   3 GDP-alpha-D-mannose + YLR047C_M8 → 3 GDP + YLR047C_M8_GNG_G1  (Golgi)

8022. YLR047C M8 GLNG Golgi N linked glycosylation II sec MPOLI complex (YLR047C_GLNG_Golgi_N_linked_glycosylation_II_sec_MPOLI_complex)
   27 GDP-alpha-D-mannose + YLR047C_M8_GNG_G1 → 27 GDP + YLR047C_M8_GNG_G2  (Golgi)

8023. YLR047C M8 GLNG Golgi N linked glycosylation III sec MPoLII complex (YLR047C_GLNG_Golgi_N_linked_glycosylation_III_sec_MPoLII_complex)
   90 GDP-alpha-D-mannose + YLR047C_M8_GNG_G2 → 90 GDP + YLR047C_M8_GNG_G3  (Golgi)

8024. YLR047C M8 GLNG Golgi N linked glycosylation II sec Mnn1p Mnn2p Mnn5p complex (YLR047C_GLNG_Golgi_N_linked_glycosylation_II_sec_Mnn1p_Mnn2p_Mnn5p_complex)
   3 GDP-alpha-D-mannose + YLR047C_M8_GNG_G3 → 3 GDP + YLR047C_M8_GNG_G4  (Golgi)

8025. YLR047C_M8_GNG_G4 Mature (YLR047C_Mature)
   YLR047C_M8_GNG_G4 → YLR047C_M8_GNG_G4_mature  (Golgi)

8026. YLR056W ERAD misfold sec Kar2p complex (YLR056W_misfold_ERAD_sec_Kar2p_complex)
   9 H2O + 9 ATP + YLR056W → 9 H+ + 9 phosphate + 9 ADP + YLR056W_misf  (endoplasmic reticulum)

8027. YLR056W_ERAD2B
   YLR056W_misf → YLR056W_misf_G1  (endoplasmic reticulum)

8028. YLR056W_ER no real function3 (YLR056W_ERAD3B)
   YLR056W_misf_G1 → YLR056W_misf_G2  (endoplasmic reticulum)

8029. YLR056W_ER no real function4 (YLR056W_ERAD4B)
   YLR056W_misf_G2 → YLR056W_misf_G3  (endoplasmic reticulum)

8030. YLR056W_GPImisfoldII (YLR056W_ERAD5B)
   YLR056W_misf_G3 → YLR056W_misf_G4  (endoplasmic reticulum)

8031. YLR056W sec Cue1p Ubc6p Ubc7p Hrd1p Hrd3p Der1p complex (YLR056W_ERADM_sec_Cue1p_Ubc6p_Ubc7p_Hrd1p_Hrd3p_Der1p_complex)
   YLR056W_misf_G4 → YLR056W_misf_G5  (endoplasmic reticulum)

8032. YLR056W_ERADM2_sec_Cue1p_Ubc6p_Ubc7p_Doa10p_complex
   YLR056W_misf_G4 → YLR056W_misf_G5  (endoplasmic reticulum)

8033. YLR056W_cycle_accumulation
   YLR056W_misf → YLR056W_misf2  (endoplasmic reticulum)

8034. YLR056W cycle accumulation sec acc kar2p complex (YLR056W_cycle_accumulation_sec_acc_Kar2p_complex)
   90 H2O + 90 ATP + YLR056W_misf2 → 90 H+ + 90 phosphate + 90 ADP + YLR056W_misfolding_acc  (endoplasmic reticulum)

8035. YLR056W ERAD sec Dsk2p Rad23p Uba1p complex (YLR056W_ERAD7C_sec_Dsk2p_Rad23p_Uba1p_complex)
   YLR056W_misf_G6 → YLR056W_misfolding  (cytoplasm)

8036. YLR056W_degradation_misfolding_c
   YLR056W_misfolding → YLR056W_subunit  (cytoplasm)

8037. r_YLR056W_subunit_degradation
   474 H2O + 474 ATP + YLR056W_subunit → 474 H+ + 474 phosphate + 14 L-glutamate + 10 L-methionine + 18 L-alanine + 8 L-glutamine + 474 ADP + 20 L-aspartate + 14 L-glycine + 14 L-arginine + 20 L-asparagine + 25 L-serine + 4 L-cysteine + 18 L-histidine + 19 L-isoleucine + 17 L-proline + 18 L-threonine + 10 L-tryptophan + 20 L-tyrosine + 44 L-leucine + 20 L-lysine + 26 L-phenylalanine + 27 L-valine  (cytoplasm)

8038. YLR056W_COPII_TransM_ERGL1B_sec_Sec12p_Sar1p_Sec23p_Sec24p_Bet1p_Bos1p_complex Pre budding complex forming for soluble proteins (YLR056W_COPII_TransM_ERGL1B_sec_Sec12p_Sar1p_Sec23p_Sec24p_Bet1p_Bos1p_complex)
   H2O + GTP + YLR056W → H+ + phosphate + GDP + YLR056W_COP_coated  (endoplasmic reticulum)

8039. YLR056W Mature (YLR056W_Mature)
   YLR056W → YLR056W_mature  (Golgi)

8040. YLR057W_DSB_PDI_BIP_NEFS_complex Formation of folding complex with Kar2ATP and disulfide bond formation (YLR057W_DSB_sec_BIP_NEFS_complex)
   21.25 H2O + 21.25 ATP + YLR057W → 21.25 H+ + 21.25 phosphate + 21.25 ADP + YLR057W_Kar2ATPcplx  (endoplasmic reticulum)

8041. YLR057W_degradation_misfolding_c
   YLR057W_misfolding → YLR057W_subunit  (cytoplasm)

8042. r_YLR057W_subunit_degradation
   1076 H2O + 1076 ATP + YLR057W_subunit → 1076 H+ + 1076 phosphate + 53 L-glutamate + 23 L-methionine + 23 L-alanine + 34 L-glutamine + 1076 ADP + 61 L-aspartate + 44 L-glycine + 32 L-arginine + 54 L-asparagine + 78 L-serine + 7 L-cysteine + 11 L-histidine + 63 L-isoleucine + 35 L-proline + 50 L-threonine + 9 L-tryptophan + 27 L-tyrosine + 86 L-leucine + 63 L-lysine + 42 L-phenylalanine + 34 L-valine  (cytoplasm)

8043. YLR057W DSB M8 GLNG Golgi N linked glycosylation I sec Och1p complex (YLR057W_GLNG_Golgi_N_linked_glycosylation_I_sec_Och1p_complex)
   GDP-alpha-D-mannose + YLR057W_DSB_M8 → GDP + YLR057W_DSB_M8_GNG_G1  (Golgi)

8044. YLR057W DSB M8 GLNG Golgi N linked glycosylation II sec MPOLI complex (YLR057W_GLNG_Golgi_N_linked_glycosylation_II_sec_MPOLI_complex)
   9 GDP-alpha-D-mannose + YLR057W_DSB_M8_GNG_G1 → 9 GDP + YLR057W_DSB_M8_GNG_G2  (Golgi)

8045. YLR057W DSB M8 GLNG Golgi N linked glycosylation III sec MPoLII complex (YLR057W_GLNG_Golgi_N_linked_glycosylation_III_sec_MPoLII_complex)
   30 GDP-alpha-D-mannose + YLR057W_DSB_M8_GNG_G2 → 30 GDP + YLR057W_DSB_M8_GNG_G3  (Golgi)

8046. YLR057W DSB M8 GLNG Golgi N linked glycosylation II sec Mnn1p Mnn2p Mnn5p complex (YLR057W_GLNG_Golgi_N_linked_glycosylation_II_sec_Mnn1p_Mnn2p_Mnn5p_complex)
   GDP-alpha-D-mannose + YLR057W_DSB_M8_GNG_G3 → GDP + YLR057W_DSB_M8_GNG_G4  (Golgi)

8047. YLR057W_DSB_M8_GNG_G4 Mature (YLR057W_Mature)
   YLR057W_DSB_M8_GNG_G4 → YLR057W_DSB_M8_GNG_G4_mature  (Golgi)

8048. YLR081W ERAD misfold sec Kar2p complex (YLR081W_misfold_ERAD_sec_Kar2p_complex)
   14 H2O + 14 ATP + YLR081W → 14 H+ + 14 phosphate + 14 ADP + YLR081W_misf  (endoplasmic reticulum)

8049. YLR081W_ERAD2B
   YLR081W_misf → YLR081W_misf_G1  (endoplasmic reticulum)

8050. YLR081W_ER no real function3 (YLR081W_ERAD3B)
   YLR081W_misf_G1 → YLR081W_misf_G2  (endoplasmic reticulum)

8051. YLR081W_ER no real function4 (YLR081W_ERAD4B)
   YLR081W_misf_G2 → YLR081W_misf_G3  (endoplasmic reticulum)

8052. YLR081W_GPImisfoldII (YLR081W_ERAD5B)
   YLR081W_misf_G3 → YLR081W_misf_G4  (endoplasmic reticulum)

8053. YLR081W_Survaliancecplx formation of misfoled protein_Yos9p_Hrd3p_Hrd1p_Usa1p_Der1p (YLR081W_ERADL_sec_Cue1p_Ubc6p_Ubc7p_Yos9p_Hrd1p_Hrd3p_Der1p_Usa1p_complex)
   YLR081W_misf_G4 → YLR081W_misf_G5  (endoplasmic reticulum)

8054. YLR081W_cycle_accumulation
   YLR081W_misf → YLR081W_misf2  (endoplasmic reticulum)

8055. YLR081W cycle accumulation sec acc kar2p complex (YLR081W_cycle_accumulation_sec_acc_Kar2p_complex)
   140 H2O + 140 ATP + YLR081W_misf2 → 140 H+ + 140 phosphate + 140 ADP + YLR081W_misfolding_acc  (endoplasmic reticulum)

8056. YLR081W ERAD sec Dsk2p Rad23p Uba1p complex (YLR081W_ERAD7C_sec_Dsk2p_Rad23p_Uba1p_complex)
   YLR081W_misf_G6 → YLR081W_misfolding  (cytoplasm)

8057. YLR081W_degradation_misfolding_c
   YLR081W_misfolding → YLR081W_subunit  (cytoplasm)

8058. r_YLR081W_subunit_degradation
   746 H2O + 746 ATP + YLR081W_subunit → 746 H+ + 746 phosphate + 29 L-glutamate + 21 L-methionine + 38 L-alanine + 19 L-glutamine + 746 ADP + 16 L-aspartate + 52 L-glycine + 15 L-arginine + 20 L-asparagine + 51 L-serine + 15 L-cysteine + 7 L-histidine + 40 L-isoleucine + 21 L-proline + 27 L-threonine + 14 L-tryptophan + 25 L-tyrosine + 49 L-leucine + 30 L-lysine + 38 L-phenylalanine + 48 L-valine  (cytoplasm)

8059. YLR081W_COPII_TransM_ERGL1B_sec_Sec12p_Sar1p_Sec23p_Sec24p_Bet1p_Bos1p_complex Pre budding complex forming for soluble proteins (YLR081W_COPII_TransM_ERGL1B_sec_Sec12p_Sar1p_Sec23p_Sec24p_Bet1p_Bos1p_complex)
   H2O + GTP + YLR081W → H+ + phosphate + GDP + YLR081W_COP_coated  (endoplasmic reticulum)

8060. YLR081W Mature (YLR081W_Mature)
   YLR081W → YLR081W_mature  (Golgi)

8061. YLR089C folding into m (YLR089C_folding_m)
   YLR089C_peptide → YLR089C_folding  (mitochondrion)

8062. YLR089C Misfolding (YLR089C_misfold_m)
   YLR089C_folding → YLR089C_misfolding  (mitochondrion)

8063. YLR089C Misfolding (YLR089C_degradation_misfolding_m)
   YLR089C_misfolding → YLR089C_subunit  (mitochondrion)

8064. YLR092W ERAD misfold sec Kar2p complex (YLR092W_misfold_ERAD_sec_Kar2p_complex)
   22 H2O + 22 ATP + YLR092W → 22 H+ + 22 phosphate + 22 ADP + YLR092W_misf  (endoplasmic reticulum)

8065. YLR092W_ERAD2B
   YLR092W_misf → YLR092W_misf_G1  (endoplasmic reticulum)

8066. YLR092W_ER no real function3 (YLR092W_ERAD3B)
   YLR092W_misf_G1 → YLR092W_misf_G2  (endoplasmic reticulum)

8067. YLR092W_ER no real function4 (YLR092W_ERAD4B)
   YLR092W_misf_G2 → YLR092W_misf_G3  (endoplasmic reticulum)

8068. YLR092W_GPImisfoldII (YLR092W_ERAD5B)
   YLR092W_misf_G3 → YLR092W_misf_G4  (endoplasmic reticulum)

8069. YLR092W_Survaliancecplx formation of misfoled protein_Yos9p_Hrd3p_Hrd1p_Usa1p_Der1p (YLR092W_ERADL_sec_Cue1p_Ubc6p_Ubc7p_Yos9p_Hrd1p_Hrd3p_Der1p_Usa1p_complex)
   YLR092W_misf_G4 → YLR092W_misf_G5  (endoplasmic reticulum)

8070. YLR092W_cycle_accumulation
   YLR092W_misf → YLR092W_misf2  (endoplasmic reticulum)

8071. YLR092W cycle accumulation sec acc kar2p complex (YLR092W_cycle_accumulation_sec_acc_Kar2p_complex)
   220 H2O + 220 ATP + YLR092W_misf2 → 220 H+ + 220 phosphate + 220 ADP + YLR092W_misfolding_acc  (endoplasmic reticulum)

8072. YLR092W ERAD sec Dsk2p Rad23p Uba1p complex (YLR092W_ERAD7C_sec_Dsk2p_Rad23p_Uba1p_complex)
   YLR092W_misf_G6 → YLR092W_misfolding  (cytoplasm)

8073. YLR092W_degradation_misfolding_c
   YLR092W_misfolding → YLR092W_subunit  (cytoplasm)

8074. r_YLR092W_subunit_degradation
   1160 H2O + 1160 ATP + YLR092W_subunit → 1160 H+ + 1160 phosphate + 42 L-glutamate + 11 L-methionine + 61 L-alanine + 21 L-glutamine + 1160 ADP + 49 L-aspartate + 53 L-glycine + 32 L-arginine + 46 L-asparagine + 81 L-serine + 14 L-cysteine + 17 L-histidine + 63 L-isoleucine + 48 L-proline + 51 L-threonine + 17 L-tryptophan + 42 L-tyrosine + 79 L-leucine + 52 L-lysine + 45 L-phenylalanine + 70 L-valine  (cytoplasm)

8075. YLR092W_COPII_TransM_ERGL1B_sec_Sec12p_Sar1p_Sec23p_Sec24p_Bet1p_Bos1p_complex Pre budding complex forming for soluble proteins (YLR092W_COPII_TransM_ERGL1B_sec_Sec12p_Sar1p_Sec23p_Sec24p_Bet1p_Bos1p_complex)
   H2O + GTP + YLR092W → H+ + phosphate + GDP + YLR092W_COP_coated  (endoplasmic reticulum)

8076. YLR092W Mature (YLR092W_Mature)
   YLR092W → YLR092W_mature  (Golgi)

8077. YLR100W ERAD misfold sec Kar2p complex (YLR100W_misfold_ERAD_sec_Kar2p_complex)
   9 H2O + 9 ATP + YLR100W → 9 H+ + 9 phosphate + 9 ADP + YLR100W_misf  (endoplasmic reticulum)

8078. YLR100W_ERAD2B
   YLR100W_misf → YLR100W_misf_G1  (endoplasmic reticulum)

8079. YLR100W_ER no real function3 (YLR100W_ERAD3B)
   YLR100W_misf_G1 → YLR100W_misf_G2  (endoplasmic reticulum)

8080. YLR100W_ER no real function4 (YLR100W_ERAD4B)
   YLR100W_misf_G2 → YLR100W_misf_G3  (endoplasmic reticulum)

8081. YLR100W_GPImisfoldII (YLR100W_ERAD5B)
   YLR100W_misf_G3 → YLR100W_misf_G4  (endoplasmic reticulum)

8082. YLR100W_Survaliancecplx formation of misfoled protein_Yos9p_Hrd3p_Hrd1p_Usa1p_Der1p (YLR100W_ERADL_sec_Cue1p_Ubc6p_Ubc7p_Yos9p_Hrd1p_Hrd3p_Der1p_Usa1p_complex)
   YLR100W_misf_G4 → YLR100W_misf_G5  (endoplasmic reticulum)

8083. YLR100W_cycle_accumulation
   YLR100W_misf → YLR100W_misf2  (endoplasmic reticulum)

8084. YLR100W cycle accumulation sec acc kar2p complex (YLR100W_cycle_accumulation_sec_acc_Kar2p_complex)
   90 H2O + 90 ATP + YLR100W_misf2 → 90 H+ + 90 phosphate + 90 ADP + YLR100W_misfolding_acc  (endoplasmic reticulum)

8085. YLR100W ERAD sec Dsk2p Rad23p Uba1p complex (YLR100W_ERAD7C_sec_Dsk2p_Rad23p_Uba1p_complex)
   YLR100W_misf_G6 → YLR100W_misfolding  (cytoplasm)

8086. YLR100W_degradation_misfolding_c
   YLR100W_misfolding → YLR100W_subunit  (cytoplasm)

8087. r_YLR100W_subunit_degradation
   451 H2O + 451 ATP + YLR100W_subunit → 451 H+ + 451 phosphate + 15 L-glutamate + 8 L-methionine + 18 L-alanine + 12 L-glutamine + 451 ADP + 22 L-aspartate + 19 L-glycine + 13 L-arginine + 23 L-asparagine + 19 L-serine + L-cysteine + 3 L-histidine + 28 L-isoleucine + 13 L-proline + 22 L-threonine + 4 L-tryptophan + 22 L-tyrosine + 34 L-leucine + 26 L-lysine + 18 L-phenylalanine + 28 L-valine  (cytoplasm)

8088. YLR100W_s_COPII_normal_ERGL1A_sec_Sec12p_Sar1p_Sec23p_Sec24p_Erv29p_Bet1p_Bos1p_complex Pre budding complex forming for soluble proteins (YLR100W_COPII_normal_ERGL1A_sec_Sec12p_Sar1p_Sec23p_Sec24p_Erv29p_Bet1p_Bos1p_complex)
   H2O + GTP + YLR100W → H+ + phosphate + GDP + YLR100W_COP_coated  (endoplasmic reticulum)

8089. YLR100W Mature (YLR100W_Mature)
   YLR100W → YLR100W_mature  (Golgi)

8090. YLR109W_DSB_PDI_BIP_NEFS_complex Formation of folding complex with Kar2ATP and disulfide bond formation (YLR109W_DSB_sec_BIP_NEFS_complex)
   4.425 H2O + 4.425 ATP + YLR109W → 4.425 H+ + 4.425 phosphate + 4.425 ADP + YLR109W_Kar2ATPcplx  (endoplasmic reticulum)

8091. YLR109W DSB ERAD sec Dsk2p Rad23p Uba1p complex (YLR109W_ERAD7C_sec_Dsk2p_Rad23p_Uba1p_complex)
   YLR109W_DSB_misf_G6 → YLR109W_misfolding  (cytoplasm)

8092. YLR109W_degradation_misfolding_c
   YLR109W_misfolding → YLR109W_subunit  (cytoplasm)

8093. r_YLR109W_subunit_degradation
   228 H2O + 228 ATP + YLR109W_subunit → 228 H+ + 228 phosphate + 10 L-glutamate + 4 L-methionine + 16 L-alanine + 5 L-glutamine + 228 ADP + 11 L-aspartate + 11 L-glycine + L-arginine + 7 L-asparagine + 16 L-serine + 3 L-cysteine + 3 L-histidine + 11 L-isoleucine + 8 L-proline + 12 L-threonine + 4 L-tryptophan + 6 L-tyrosine + 8 L-leucine + 14 L-lysine + 7 L-phenylalanine + 20 L-valine  (cytoplasm)

8094. YLR109W_DSB Mature (YLR109W_Mature)
   YLR109W_DSB → YLR109W_DSB_mature  (Golgi)

8095. YLR130C ERAD misfold sec Kar2p complex (YLR130C_misfold_ERAD_sec_Kar2p_complex)
   11 H2O + 11 ATP + YLR130C → 11 H+ + 11 phosphate + 11 ADP + YLR130C_misf  (endoplasmic reticulum)

8096. YLR130C_ERAD2B
   YLR130C_misf → YLR130C_misf_G1  (endoplasmic reticulum)

8097. YLR130C_ER no real function3 (YLR130C_ERAD3B)
   YLR130C_misf_G1 → YLR130C_misf_G2  (endoplasmic reticulum)

8098. YLR130C_ER no real function4 (YLR130C_ERAD4B)
   YLR130C_misf_G2 → YLR130C_misf_G3  (endoplasmic reticulum)

8099. YLR130C_GPImisfoldII (YLR130C_ERAD5B)
   YLR130C_misf_G3 → YLR130C_misf_G4  (endoplasmic reticulum)

8100. YLR130C_Survaliancecplx formation of misfoled protein_Yos9p_Hrd3p_Hrd1p_Usa1p_Der1p (YLR130C_ERADL_sec_Cue1p_Ubc6p_Ubc7p_Yos9p_Hrd1p_Hrd3p_Der1p_Usa1p_complex)
   YLR130C_misf_G4 → YLR130C_misf_G5  (endoplasmic reticulum)

8101. YLR130C_cycle_accumulation
   YLR130C_misf → YLR130C_misf2  (endoplasmic reticulum)

8102. YLR130C cycle accumulation sec acc kar2p complex (YLR130C_cycle_accumulation_sec_acc_Kar2p_complex)
   110 H2O + 110 ATP + YLR130C_misf2 → 110 H+ + 110 phosphate + 110 ADP + YLR130C_misfolding_acc  (endoplasmic reticulum)

8103. YLR130C ERAD sec Dsk2p Rad23p Uba1p complex (YLR130C_ERAD7C_sec_Dsk2p_Rad23p_Uba1p_complex)
   YLR130C_misf_G6 → YLR130C_misfolding  (cytoplasm)

8104. YLR130C_degradation_misfolding_c
   YLR130C_misfolding → YLR130C_subunit  (cytoplasm)

8105. r_YLR130C_subunit_degradation
   521 H2O + 521 ATP + YLR130C_subunit → 521 H+ + 521 phosphate + 27 L-glutamate + 10 L-methionine + 33 L-alanine + 7 L-glutamine + 521 ADP + 15 L-aspartate + 34 L-glycine + 10 L-arginine + 15 L-asparagine + 32 L-serine + 5 L-cysteine + 15 L-histidine + 30 L-isoleucine + 17 L-proline + 22 L-threonine + 6 L-tryptophan + 13 L-tyrosine + 43 L-leucine + 14 L-lysine + 28 L-phenylalanine + 26 L-valine  (cytoplasm)

8106. YLR130C_COPII_TransM_ERGL1B_sec_Sec12p_Sar1p_Sec23p_Sec24p_Bet1p_Bos1p_complex Pre budding complex forming for soluble proteins (YLR130C_COPII_TransM_ERGL1B_sec_Sec12p_Sar1p_Sec23p_Sec24p_Bet1p_Bos1p_complex)
   H2O + GTP + YLR130C → H+ + phosphate + GDP + YLR130C_COP_coated  (endoplasmic reticulum)

8107. YLR130C Mature (YLR130C_Mature)
   YLR130C → YLR130C_mature  (Golgi)

8108. YLR138W ERAD misfold sec Kar2p complex (YLR138W_misfold_ERAD_sec_Kar2p_complex)
   25 H2O + 25 ATP + YLR138W → 25 H+ + 25 phosphate + 25 ADP + YLR138W_misf  (endoplasmic reticulum)

8109. YLR138W_ERAD2B
   YLR138W_misf → YLR138W_misf_G1  (endoplasmic reticulum)

8110. YLR138W_ER no real function3 (YLR138W_ERAD3B)
   YLR138W_misf_G1 → YLR138W_misf_G2  (endoplasmic reticulum)

8111. YLR138W_ER no real function4 (YLR138W_ERAD4B)
   YLR138W_misf_G2 → YLR138W_misf_G3  (endoplasmic reticulum)

8112. YLR138W_GPImisfoldII (YLR138W_ERAD5B)
   YLR138W_misf_G3 → YLR138W_misf_G4  (endoplasmic reticulum)

8113. YLR138W_Survaliancecplx formation of misfoled protein_Yos9p_Hrd3p_Hrd1p_Usa1p_Der1p (YLR138W_ERADL_sec_Cue1p_Ubc6p_Ubc7p_Yos9p_Hrd1p_Hrd3p_Der1p_Usa1p_complex)
   YLR138W_misf_G4 → YLR138W_misf_G5  (endoplasmic reticulum)

8114. YLR138W_cycle_accumulation
   YLR138W_misf → YLR138W_misf2  (endoplasmic reticulum)

8115. YLR138W cycle accumulation sec acc kar2p complex (YLR138W_cycle_accumulation_sec_acc_Kar2p_complex)
   250 H2O + 250 ATP + YLR138W_misf2 → 250 H+ + 250 phosphate + 250 ADP + YLR138W_misfolding_acc  (endoplasmic reticulum)

8116. YLR138W ERAD sec Dsk2p Rad23p Uba1p complex (YLR138W_ERAD7C_sec_Dsk2p_Rad23p_Uba1p_complex)
   YLR138W_misf_G6 → YLR138W_misfolding  (cytoplasm)

8117. YLR138W_degradation_misfolding_c
   YLR138W_misfolding → YLR138W_subunit  (cytoplasm)

8118. r_YLR138W_subunit_degradation
   1280 H2O + 1280 ATP + YLR138W_subunit → 1280 H+ + 1280 phosphate + 82 L-glutamate + 24 L-methionine + 63 L-alanine + 21 L-glutamine + 1280 ADP + 56 L-aspartate + 78 L-glycine + 58 L-arginine + 49 L-asparagine + 86 L-serine + 12 L-cysteine + 14 L-histidine + 69 L-isoleucine + 43 L-proline + 52 L-threonine + 15 L-tryptophan + 22 L-tyrosine + 92 L-leucine + 57 L-lysine + 38 L-phenylalanine + 55 L-valine  (cytoplasm)

8119. YLR138W_COPII_TransM_ERGL1B_sec_Sec12p_Sar1p_Sec23p_Sec24p_Bet1p_Bos1p_complex Pre budding complex forming for soluble proteins (YLR138W_COPII_TransM_ERGL1B_sec_Sec12p_Sar1p_Sec23p_Sec24p_Bet1p_Bos1p_complex)
   H2O + GTP + YLR138W → H+ + phosphate + GDP + YLR138W_COP_coated  (endoplasmic reticulum)

8120. YLR138W Mature (YLR138W_Mature)
   YLR138W → YLR138W_mature  (Golgi)

8121. YLR142W folding into m (YLR142W_folding_m)
   YLR142W_peptide → YLR142W_folding  (mitochondrion)